# Cardiolipin Biosynthesis CL(i-14:0/i-13:0/i-12:0/i-17:0) (SMP0062088, PW063040)

Organism: Homo sapiens
Category: Disease

## Description
Cardiolipin (CL) is an important component of the inner mitochondrial membrane where it constitutes about 20% of the total lipid composition. It is essential for the optimal function of numerous enzymes that are involved in mitochondrial energy metabolism. (Wikipedia) Cardiolipin biosynthesis occurs mainly in the mitochondria, but there also exists an alternative synthesis route for CDP-diacylglycerol that takes place in the endoplasmic reticulum. This second route may supplement this pathway. All membrane-localized enzymes are coloured dark green in the image. First, dihydroxyacetone phosphate (or glycerone phosphate) from glycolysis is used by the cytosolic enzyme glycerol-3-phosphate dehydrogenase [NAD(+)] to synthesize sn-glycerol 3-phosphate. Second, the mitochondrial outer membrane enzyme glycerol-3-phosphate acyltransferase esterifies an acyl-group to the sn-1 position of sn-glycerol 3-phosphate to form 1-acyl-sn-glycerol 3-phosphate (lysophosphatidic acid or LPA). Third, the enzyme 1-acyl-sn-glycerol-3-phosphate acyltransferase converts LPA into phosphatidic acid (PA or 1,2-diacyl-sn-glycerol 3-phosphate) by esterifying an acyl-group to the sn-2 position of the glycerol backbone. PA is then transferred to the inner mitochondrial membrane to continue cardiolipin synthesis. Fourth, magnesium-dependent phosphatidate cytidylyltransferase catalyzes the conversion of PA into CDP-diacylglycerol. Fifth, CDP-diacylglycerol--glycerol-3-phosphate 3-phosphatidyltransferase synthesizes phosphatidylglycerophosphate (PGP). Sixth, phosphatidylglycerophosphatase and protein-tyrosine phosphatase dephosphorylates PGP to form phosphatidylglycerol (PG). Last, cardiolipin synthase catalyzes the synthesis of cardiolipin by transferring a phosphatidyl group from a second CDP-diacylglycerol to PG. It requires a divalent metal cation cofactor. Newly synthesized cardiolipins undergo remodeling, a process carried out by the enzyme tafazzin. A mutated tafazzin gene disrupts this post-synthetic remodeling and causes Barth syndrome (BTHS), an X-linked human disease (PMID: 16973164). BTHS patients seem to lack acyl specificity and consequently, many potential cardiolipin species can exist (PMID: 16226238).

## Proteins
Phosphatidate cytidylyltransferase 2 (CDS2, O95674); Cardiolipin synthase (CRLS1, Q9UJA2); CDP-diacylglycerol--glycerol-3-phosphate 3-phosphatidyltransferase, mitochondrial (PGS1, Q32NB8); Glycerol-3-phosphate acyltransferase 1, mitochondrial (GPAM, Q9HCL2); Glycerol-3-phosphate dehydrogenase [NAD(+)], cytoplasmic (GPD1, P21695); Phosphatidylglycerophosphatase and protein-tyrosine phosphatase 1 (PTPMT1, Q8WUK0); 1-acyl-sn-glycerol-3-phosphate acyltransferase epsilon (AGPAT5, Q9NUQ2)

## Metabolites
CDP-DG(i-12:0/i-17:0); CDP-DG(i-14:0/i-13:0); CL(i-14:0/i-13:0/i-12:0/i-17:0); Coenzyme A; Cytidine monophosphate; Cytidine triphosphate; Dihydroxyacetone phosphate; Glycerol 3-phosphate; Hydrogen Ion; Isotetradecanoyl-CoA; Isotridecanoyl-CoA; LPA(i-14:0/0:0); NAD; NADH; PA(i-14:0/i-13:0); PG(i-14:0/i-13:0); PGP(i-14:0/i-13:0); Phosphate; Pyrophosphate; Water

## Reactions
1. NADH + Dihydroxyacetone phosphate + Hydrogen Ion => NAD + Glycerol 3-phosphate; catalysed by Glycerol-3-phosphate dehydrogenase [NAD(+)], cytoplasmic (GPD1)
2. Isotetradecanoyl-CoA + Glycerol 3-phosphate => Coenzyme A + LPA(i-14:0/0:0); catalysed by Glycerol-3-phosphate acyltransferase 1, mitochondrial (GPAM)
3. LPA(i-14:0/0:0) + Isotridecanoyl-CoA => PA(i-14:0/i-13:0) + Coenzyme A; catalysed by 1-acyl-sn-glycerol-3-phosphate acyltransferase epsilon (AGPAT5)
4. PA(i-14:0/i-13:0) + Cytidine triphosphate => CDP-DG(i-14:0/i-13:0) + Pyrophosphate; catalysed by Phosphatidate cytidylyltransferase 2 (CDS2); EC 2.7.7.41
5. CDP-DG(i-14:0/i-13:0) + Glycerol 3-phosphate => Cytidine monophosphate + PGP(i-14:0/i-13:0); catalysed by CDP-diacylglycerol--glycerol-3-phosphate 3-phosphatidyltransferase, mitochondrial (PGS1); EC 2.7.8.5
6. Water + PGP(i-14:0/i-13:0) => PG(i-14:0/i-13:0) + Phosphate; catalysed by Phosphatidylglycerophosphatase and protein-tyrosine phosphatase 1 (PTPMT1)
7. CDP-DG(i-12:0/i-17:0) + PG(i-14:0/i-13:0) => Cytidine monophosphate + CL(i-14:0/i-13:0/i-12:0/i-17:0); catalysed by Cardiolipin synthase (CRLS1)

## Linked pathways
Glycolysis via Dihydroxyacetone phosphate

## References
PMID 16678169, PMID 21173190, PMID 22409430, PMID 18238778, PMID 16460752, PMID 24549054, PMID 7772607, PMID 14702039, PMID 17974005